A KEGG organism pathway
Organism: Mycobacteroides abscessus subsp. bolletii 50594 (Prokaryotes > Bacteria > Actinomycetota > Mycobacteroides)
The steps and any description are KEGG's general ones. This genome's genes are matched to them by orthology.

## Reaction sequence 1
(1) Propanoyl-CoA => (S)-Methylmalonyl-CoA. ATP + Propanoyl-CoA + HCO3- <=> ADP + Orthophosphate + (S)-Methylmalonyl-CoA (R01859, EC 6.4.1.3). Catalysed by acetyl-CoA/propionyl-CoA/long-chain acyl-CoA carboxylase, biotin carboxylase, biotin carboxyl carrier protein: MASS_3654; acetyl-CoA/propionyl-CoA carboxylase carboxyl transferase subunit: MASS_1863; propionyl-CoA/long-chain acyl-CoA carboxylase carboxyl transferase subunit: MASS_3638; acyl-CoA carboxylase epsilon subunit: MASS_3639.
(2) (S)-Methylmalonyl-CoA <=> (R)-Methylmalonyl-CoA. (R)-Methylmalonyl-CoA <=> (S)-Methylmalonyl-CoA (R02765, EC 5.1.99.1). Catalysed by methylmalonyl-CoA/ethylmalonyl-CoA epimerase: MASS_1454.
(3) (R)-Methylmalonyl-CoA <=> Succinyl-CoA (R00833, EC 5.4.99.2). Catalysed by methylmalonyl-CoA mutase: MASS_2656, MASS_2657.

## Further reactions
- Propanoyl-CoA <=> Propenoyl-CoA. Propanoyl-CoA + Oxygen <=> Propenoyl-CoA + Hydrogen peroxide (R12356, EC 1.3.3.6). Catalysed by acyl-CoA oxidase: MASS_3592.
- Propenoyl-CoA <=> 3-Hydroxypropionyl-CoA. 3-Hydroxypropionyl-CoA <=> Propenoyl-CoA + H2O (R03045, EC 4.2.1.17). Catalysed by enoyl-CoA hydratase: MASS_1183, MASS_2683, MASS_3322; 3-hydroxyacyl-CoA dehydrogenase / enoyl-CoA hydratase / 3-hydroxybutyryl-CoA epimerase: MASS_0862.
- 3-Oxopropanoate => Acetyl-CoA. 3-Oxopropanoate + CoA + NAD+ <=> Acetyl-CoA + CO2 + NADH + H+ (R00705, EC 1.2.1.18, 1.2.1.27). Catalysed by malonate-semialdehyde dehydrogenase (acetylating) / methylmalonate-semialdehyde dehydrogenase: MASS_1187.
- 3-Oxopropanoate => Acetyl-CoA. 3-Oxopropanoate + CoA + NADP+ <=> Acetyl-CoA + CO2 + NADPH + H+ (R00706, EC 1.2.1.18). Catalysed by malonate-semialdehyde dehydrogenase (acetylating) / methylmalonate-semialdehyde dehydrogenase: MASS_1187.
- Oxaloacetate + Propanoyl-CoA <=> 2-Methylcitrate. 2-Methylcitrate + CoA <=> Propanoyl-CoA + Oxaloacetate + H2O (R00931, EC 2.3.3.5). Catalysed by 2-methylcitrate synthase: MASS_4646.
- 2-Methylcitrate => (Z)-But-2-ene-1,2,3-tricarboxylate. 2-Methylcitrate <=> (Z)-But-2-ene-1,2,3-tricarboxylate + H2O (R04424, EC 4.2.1.79). Catalysed by 2-methylcitrate dehydratase: MASS_4644.
- (Z)-But-2-ene-1,2,3-tricarboxylate <=> (2S,3R)-3-Hydroxybutane-1,2,3-tricarboxylate. (2S,3R)-3-Hydroxybutane-1,2,3-tricarboxylate <=> (Z)-But-2-ene-1,2,3-tricarboxylate + H2O (R04425, EC 4.2.1.99). Catalysed by aconitate hydratase A / 2-methylisocitrate dehydratase: MASS_2676.
- (2S,3R)-3-Hydroxybutane-1,2,3-tricarboxylate <=> Succinate. (2S,3R)-3-Hydroxybutane-1,2,3-tricarboxylate <=> Pyruvate + Succinate (R00409, EC 4.1.3.30). Catalysed by isocitrate/methylisocitrate lyase: MASS_4105; methylisocitrate lyase: MASS_4645.
- Propanoyl-CoA <=> Propionyladenylate. Propionyladenylate + CoA <=> AMP + Propanoyl-CoA (R00926, EC 6.2.1.1). Catalysed by acetyl-CoA synthetase: MASS_0433.
- Propionyladenylate <=> Propanoate. ATP + Propanoate <=> Diphosphate + Propionyladenylate (R01354, EC 6.2.1.1). Catalysed by acetyl-CoA synthetase: MASS_0433.
- Propanoyl phosphate <=> Propanoyl-CoA. Propanoyl-CoA + Orthophosphate <=> Propanoyl phosphate + CoA (R00921, EC 2.3.1.8). Catalysed by phosphate acetyltransferase: MASS_4261.
- Thiamin diphosphate + 2-Oxobutanoate => 2-(alpha-Hydroxypropyl)thiamine diphosphate. 2-Oxobutanoate + Thiamin diphosphate <=> 2-(alpha-Hydroxypropyl)thiamine diphosphate + CO2 (R10996, EC 1.2.4.4). Catalysed by 2-oxoisovalerate dehydrogenase E1 component subunit alpha: MASS_4919; 2-oxoisovalerate dehydrogenase E1 component subunit beta: MASS_4918.
- 2-(alpha-Hydroxypropyl)thiamine diphosphate + Enzyme N6-(lipoyl)lysine <=> Enzyme N6-(S-propyldihydrolipoyl)lysine + Thiamin diphosphate (R10997, EC 1.2.4.4). Catalysed by 2-oxoisovalerate dehydrogenase E1 component subunit alpha: MASS_4919; 2-oxoisovalerate dehydrogenase E1 component subunit beta: MASS_4918.
- Enzyme N6-(S-propyldihydrolipoyl)lysine => Enzyme N6-(dihydrolipoyl)lysine + Propanoyl-CoA. Propanoyl-CoA + Enzyme N6-(dihydrolipoyl)lysine <=> CoA + Enzyme N6-(S-propyldihydrolipoyl)lysine (R10998, EC 2.3.1.168). Catalysed by 2-oxoisovalerate dehydrogenase E2 component (dihydrolipoyl transacylase): MASS_4917.
- Enzyme N6-(dihydrolipoyl)lysine => Enzyme N6-(lipoyl)lysine. Enzyme N6-(dihydrolipoyl)lysine + NAD+ <=> Enzyme N6-(lipoyl)lysine + NADH + H+ (R07618, EC 1.8.1.4). Catalysed by dihydrolipoyl dehydrogenase: MASS_4126.
- Propanoate <=> Propanoyl phosphate. ATP + Propanoate <=> ADP + Propanoyl phosphate (R01353, EC 2.7.2.1). Catalysed by acetate kinase: MASS_4260.
- Propenoyl-CoA => Propanoyl-CoA. Propanoyl-CoA + NADP+ <=> Propenoyl-CoA + NADPH + H+ (R00919, EC 1.3.1.-). Catalysed by acrylyl-CoA reductase (NADPH): MASS_4820.
- beta-Alanine <=> 3-Oxopropanoate. beta-Alanine + 2-Oxoglutarate <=> 3-Oxopropanoate + L-Glutamate (R00908, EC 2.6.1.19). Catalysed by 4-aminobutyrate aminotransferase: MASS_4454; 4-aminobutyrate aminotransferase / (S)-3-amino-2-methylpropionate transaminase / 5-aminovalerate transaminase: MASS_0834, MASS_4242.
- Acetyl-CoA => Malonyl-CoA. ATP + Acetyl-CoA + HCO3- <=> ADP + Orthophosphate + Malonyl-CoA (R00742, EC 6.4.1.2). Catalysed by acetyl-CoA carboxylase biotin carboxyl carrier protein: MASS_3570; acetyl-CoA/propionyl-CoA/long-chain acyl-CoA carboxylase, biotin carboxylase, biotin carboxyl carrier protein: MASS_3654; acetyl-CoA/propionyl-CoA carboxylase carboxyl transferase subunit: MASS_1863.
- (S)-Methylmalonate semialdehyde => Propanoyl-CoA. (S)-Methylmalonate semialdehyde + CoA + NAD+ <=> Propanoyl-CoA + CO2 + NADH + H+ (R00935, EC 1.2.1.27). Catalysed by malonate-semialdehyde dehydrogenase (acetylating) / methylmalonate-semialdehyde dehydrogenase: MASS_1187.
- Succinate <=> Succinyl-CoA. ATP + Succinate + CoA <=> ADP + Orthophosphate + Succinyl-CoA (R00405, EC 6.2.1.5). Catalysed by succinyl-CoA synthetase alpha subunit: MASS_1049; succinyl-CoA synthetase beta subunit: sucC (MASS_1048).

The pathway described above: Propanoate metabolism - Mycobacteroides abscessus subsp. bolletii 50594
KEGG pathway mabb00640
Class: Metabolism > Carbohydrate metabolism

## Modules complete in this genome
- Propanoyl-CoA metabolism, propanoyl-CoA => succinyl-CoA (M00741)
- Methylcitrate cycle (M00982)
